Citric Acid Cycle in an organism or community that the file does not name
Subsystem of SRR9206388.asm1 (Gibbons-Lab/2021_microbiome_course_data), a genome-scale metabolic model of an organism or community that the file does not name. It holds 17 reactions and 23 genes.
The model file names no subsystems; reactions are grouped by the subsystem or pathway that their identifiers have in BiGG, VMH, KEGG or MetaCyc, so a group may be only a fragment of its pathway.

reaction | equation | compartment | EC | gene rule | PMID
Oxoglutarate dehydrogenase (dihydrolipoamide S-succinyltransferase) | CoA + S Succinyldihydrolipoamide => Dihydrolipoamide + Succinyl-CoA | cytosol | 2.3.1.61 | k141_156_82 | -
Succinyl-CoA synthetase (ADP-forming) | ATP + CoA + Succinate <=> ADP + Phosphate + Succinyl-CoA | cytosol | 6.2.1.5 | k141_408_79 or (k141_109_50 and k141_109_51) | -
FRD | FADH2 + Fumarate => FAD + Succinate | cytosol | 1.3.5.1 | k141_408_75 | -
Fumarate reductase | Fumarate + Menaquinol 8 => Menaquinone 8 + Succinate | cytosol | - | k141_408_17 or k141_408_75 | -
Fumarate reductase | 2-Demethylmenaquinol 8 + Fumarate => 2-Demethylmenaquinone 8 + Succinate | cytosol | 1.3.99.1 | k141_408_17 or k141_408_75 | -
Fumarase | Fumarate + H2O <=> L-Malate | cytosol | 4.2.1.2 | k141_487_92 or k141_644_145 | -
Malate dehydrogenase | L-Malate + NAD+ <=> H+ + NADH + Oxaloacetate | cytosol | 1.1.1.299, 1.1.1.37 | k141_334_11 | -
Citrate synthase | Acetyl-CoA + H2O + Oxaloacetate => Citrate + CoA + H+ | cytosol | 2.3.3.1, 2.3.3.16, 2.3.3.3 | k141_609_302 | -
Aconitate hydratase | Citrate <=> Isocitrate | cytosol | 4.2.1.3 | k141_609_304 or (k141_635_90 and k141_635_92) | -
Aconitase (half-reaction B, Isocitrate hydro-lyase) | Cis-Aconitate + H2O <=> Isocitrate | cytosol | 4.2.1.3 | k141_609_304 | -
Isocitrate dehydrogenase (NADP) | Isocitrate + NADP+ <=> 2-Oxoglutarate + CO2 + NADPH | cytosol | 1.1.1.42 | k141_609_303 | -
2-Oxogluterate dehydrogenase | 2-Oxoglutarate + CoA + NAD+ => CO2 + NADH + Succinyl-CoA | cytosol | 1.2.1.52, 1.2.4.2, 1.8.1.4, 2.3.1.61 | k141_156_80 or k141_408_77 or k141_466_124 or (k141_156_80 and k141_408_77) or (k141_156_82 and k141_408_77) or (k141_156_82 and k141_598_92) | -
MNXR84838 | 2-Oxoglutarate + CoA + 2 Oxidized ferredoxin => CO2 + 2 Reduced ferredoxin + H+ + Succinyl-CoA | cytosol | - | k141_287_80 and k141_287_81 | -
2 oxoglutarate decarboxylase | 2-Oxoglutarate + H+ => CO2 + Succinic semialdehyde | cytosol | 4.1.1.71 | k141_598_55 or k141_635_42 | -
Aconitase (half-reaction A, Citrate hydro-lyase) | Citrate <=> Cis-Aconitate + H2O | cytosol | 4.2.1.3 | k141_609_304 | -
Citrate lyase | Citrate => Acetate + Oxaloacetate | cytosol | 4.1.3.6 | k141_164_95 | -
Succinate dehydrogenase | FADH2 + Fumarate => FAD + Succinate | cytosol | 1.3.5.1 | k141_408_17 or k141_408_75 | -

Genes: k141_609_304, k141_635_90, k141_635_92, k141_156_80, k141_408_77, k141_466_124, k141_156_82, k141_598_92, k141_164_95, k141_609_302, k141_408_75, k141_408_17, k141_487_92, k141_644_145, k141_609_303, k141_287_80, k141_287_81, k141_334_11, k141_598_55, k141_635_42, k141_408_79, k141_109_50, k141_109_51